Anaplerotic Reactions in an organism or community that the file does not name
Subsystem of E3R11_ (sirno/niche_expansion_data), a genome-scale metabolic model of an organism or community that the file does not name. It holds 7 reactions and 11 genes.
The model file names no subsystems; reactions are grouped by the subsystem or pathway that their identifiers have in BiGG, VMH, KEGG or MetaCyc, so a group may be only a fragment of its pathway.

1. Isocitrate lyase (ICL), EC 4.1.3.1
   Isocitrate => Glyoxylate + Succinate  (cytosol)
   Genes: SEED_fig_6666666_304737_peg_2863

2. Malate synthase (MALS), EC 2.3.3.9
   Acetyl-CoA + Glyoxylate + H2O => CoA + H+ + L-Malate  (cytosol)
   Genes: SEED_fig_6666666_304737_peg_2864 or SEED_fig_6666666_304737_peg_2981

3. Malic enzyme (NAD) (ME1), EC 1.1.1.39
   L-Malate + NAD+ => CO2 + NADH + Pyruvate  (cytosol)
   Genes: SEED_fig_6666666_304737_peg_1031 or SEED_fig_6666666_304737_peg_628

4. Inorganic diphosphatase (PPA), EC 3.6.1.1
   H2O + Diphosphate => H+ + 2 Phosphate  (cytosol)
   Genes: SEED_fig_6666666_304737_peg_2762 or SEED_fig_6666666_304737_peg_2848 or SEED_fig_6666666_304737_peg_4451 or SEED_fig_6666666_304737_peg_990

5. Inorganic triphosphatase (PPA2), EC 3.6.1.25
   H2O + Inorganic triphosphate => H+ + Phosphate + Diphosphate  (cytosol)
   Genes: SEED_fig_6666666_304737_peg_2848 or SEED_fig_6666666_304737_peg_4451

6. Phosphoenolpyruvate carboxylase (PPC), EC 4.1.1.31
   CO2 + H2O + Phosphoenolpyruvate => H+ + Oxaloacetate + Phosphate  (cytosol)
   Genes: SEED_fig_6666666_304737_peg_648

7. Phosphoenolpyruvate carboxykinase (PPCK), EC 4.1.1.49
   ATP + Oxaloacetate => ADP + CO2 + Phosphoenolpyruvate  (cytosol)
   Genes: SEED_fig_6666666_304737_peg_492

Genes: SEED_fig_6666666_304737_peg_2863, SEED_fig_6666666_304737_peg_2864, SEED_fig_6666666_304737_peg_2981, SEED_fig_6666666_304737_peg_1031, SEED_fig_6666666_304737_peg_628, SEED_fig_6666666_304737_peg_2762, SEED_fig_6666666_304737_peg_2848, SEED_fig_6666666_304737_peg_4451, SEED_fig_6666666_304737_peg_990, SEED_fig_6666666_304737_peg_648, SEED_fig_6666666_304737_peg_492